One subsystem of AGORA2 Streptococcus agalactiae CCUG 39096 A, a genome-scale metabolic model of Streptococcus agalactiae CCUG 39096 A, version 2.01: 6 reactions and 5 genes.

reaction | equation | compartment | EC | gene rule | PMID
Pyridoxine biosynthesis glutamine amidotransferase | Glyceraldehyde 3-phosphate + L-glutamine + D-ribulose 5-phosphate(2-) => L-glutamate + 3 H2O + H+ + phosphate + Pyridoxal 5-phosphate | cytosol | 2.4.2.- | - | -
O-Phospho-4-hydroxy-L-threonine:2-oxoglutarate aminotransferase | L-glutamate + 2-Oxo-3-hydroxy-4-phosphobutanoate <=> 2-Oxoglutarate + O-Phospho-4-hydroxy-L-threonine | cytosol | 2.6.1.52 | 1154816.3.73.peg | -
4-Hydroxy-L-threonine synthase | H2O + O-Phospho-4-hydroxy-L-threonine => 4-Hydroxy-L-threonine + phosphate | cytosol | 4.2.3.1 | WP_001029137.1 or SAG0067_RS118060 | -
Pyridoxamine Kinase | ATP + Pyridoxamine => ADP + H+ + Pyridoxamine 5-phosphate | cytosol | 2.7.1.35 | SAG0067_RS116795 or WP_001220328.1 | -
Pyridoxal Kinase | ATP + Pyridoxal => ADP + H+ + Pyridoxal 5-phosphate | cytosol | 2.7.1.35 | SAG0067_RS116795 or WP_001220328.1 | -
Pyridoxine Kinase | ATP + Pyridoxine => ADP + H+ + Pyridoxine 5-phosphate | cytosol | 2.7.1.35 | WP_001220328.1 or SAG0067_RS116795 | -

Subsystem: Vitamin B6 metabolism